One subsystem of 211110.3 (emmamglass/PATHGENN), a genome-scale metabolic model of Streptococcus agalactiae NEM316: 13 reactions and 11 genes.
The model file names no subsystems; reactions are grouped by the subsystem or pathway that their identifiers have in BiGG, VMH, KEGG or MetaCyc, so a group may be only a fragment of its pathway.
Identifiers like san:gbs0438 are KEGG genes, often of other species, which seem to stand in for this genome's matching genes.

1. 5-Formyltetrahydrofolate Cyclo-Ligase, EC 6.3.3.2
   5-Formyltetrahydrofolate + ATP => 5-10-Methenyltetrahydrofolate + ADP + Phosphate  (cytosol)
   Genes: san:gbs0438 or lcn:C270_04450 or rum:CK1_06990

2. N2-Formyl-N1-(5-phospho-D-ribosyl)glycinamide formyltransferase, EC 2.1.2.2
   N-Formyl-GAR + 2 H+ + Tetrahydrofolate <=> GAR + H2O + 5-10-Methenyltetrahydrofolate  (cytosol)
   Genes: san:gbs0027

3. Methenyltetrahydrofolate Cyclohydrolase, EC 3.5.4.9
   H+ + 10-Formyltetrahydrofolate <=> H2O + 5-10-Methenyltetrahydrofolate  (cytosol)
   Genes: sag:SAG0494

4. Methylenetetrahydrofolate Dehydrogenase (Nadp+), EC 1.5.1.5
   NADPH + 5-10-Methenyltetrahydrofolate <=> NADP + 5-10-Methylenetetrahydrofolate  (cytosol)
   Genes: sag:SAG0494

5. RXN-6321, EC 2.1.2.10
   H+ + 5-Formyltetrahydrofolate => H2O + 5-10-Methenyltetrahydrofolate  (cytosol)
   Genes: led:BBK82_43710

6. 10-Formyltetrahydrofolate:L-methionyl-tRNA N-formyltransferase, EC 2.1.2.9
   10-Formyltetrahydrofolate + L-Methionyl-tRNA <=> N-Formylmethionyl-tRNA + H+ + Tetrahydrofolate  (cytosol)
   Genes: ean:Eab7_1776 or eat:EAT1b_2867 or sag:SAG0316

7. Formate--Tetrahydrofolate Ligase, EC 6.3.4.3
   ATP + Formate + Tetrahydrofolate <=> ADP + Phosphate + 10-Formyltetrahydrofolate  (cytosol)
   Genes: san:gbs1089

8. 5,6,7,8-Tetrahydrofolate:Nadp+ Oxidoreductase, EC 1.5.1.3
   Folate + 2 NADPH + 2 H+ <=> 2 NADP + Tetrahydrofolate  (cytosol)
   Genes: sag:SAG1314

9. 5,6,7,8-tetrahydrofolate:NADP+ oxidoreductase, EC 1.5.1.3
   NADP + Tetrahydrofolate <=> NADPH + H+ + Dihydrofolate  (cytosol)
   Genes: sag:SAG1314

10. Dihydrofolate:NAD+ oxidoreductase, EC 1.5.1.3
   NAD + Dihydrofolate <=> NADH + H+ + Folate  (cytosol)
   Genes: sag:SAG1314

11. 5,6,7,8-Tetrahydrofolate:NAD+ oxidoreductase, EC 1.5.1.3
   2 NAD + Tetrahydrofolate <=> 2 NADH + 2 H+ + Folate  (cytosol)
   Genes: sag:SAG1314

12. Dihydrofolate:NADP+ oxidoreductase, EC 1.5.1.3
   NADP + Dihydrofolate <=> NADPH + H+ + Folate  (cytosol)
   Genes: sag:SAG1314

13. 5,6,7,8-Tetrahydrofolate:NAD+ oxidoreductase, EC 1.5.1.3
   NADH + H+ + Dihydrofolate <=> NAD + Tetrahydrofolate  (cytosol)
   Genes: sag:SAG1314

Subsystem: One carbon pool by folate